Reactions with no subsystem in Pseudomonas aeruginosa (part 2 of 3)
Subsystem of Pseudomonas_aeruginosa_W70332_SEED_model (liaochen1988/Source_code_for_Pseudomonas_Metabolomics_Paper), a genome-scale metabolic model of Pseudomonas aeruginosa. It holds 426 reactions and 318 genes.

- Glycerol-3-phosphate + Menaquinone 8 → Glycerone-phosphate + Menaquinol 8 in the cytosol_0. glycerol-3-phosphate dehydrogenase (menaquinone-8) (EC 1.1.99.5), encoded by fig|287.6630.peg.2037 or fig|287.6630.peg.1437.
- Fumarate + Menaquinol 8 ⇌ Succinate + Menaquinone 8 in the cytosol_0. fumarate reductase (EC 1.3.99.1), encoded by fig|287.6630.peg.3916 or unknown genes and fig|287.6630.peg.3917 and unknown genes and fig|287.6630.peg.3918) or (fig|287.6630.peg.3916 and fig|287.6630.peg.3915).
- Fumarate + 2-Demethylmenaquinol 8 ⇌ Succinate + 2-Demethylmenaquinone 8 in the cytosol_0. fumarate reductase (EC 1.3.99.1), encoded by fig|287.6630.peg.3916 or (unknown gene and fig|287.6630.peg.3918 and unknown genes and fig|287.6630.peg.3917) or (fig|287.6630.peg.3916 and fig|287.6630.peg.3915).
- NADH + H+ + 2-Demethylmenaquinone 8 → NAD + 2-Demethylmenaquinol 8 in the cytosol_0. quinone reductase (EC 1.6.5.2, 1.6.5.3), encoded by fig|287.6630.peg.5145 or fig|287.6630.peg.2503.
- Glycolate + 2-Demethylmenaquinone 8 → Glyoxalate + 2-Demethylmenaquinol 8 in the cytosol_0. Glycolate oxidase, encoded by fig|287.6630.peg.6118 and fig|287.6630.peg.6117 and fig|287.6630.peg.6119.
- H2O + NAD + Glyoxalate ⇌ NADH + 2 H+ + Oxalate in the cytosol_0. aldehyde dehydrogenase (glyoxylate, NAD), encoded by fig|287.6630.peg.400 or fig|287.6630.peg.804 or fig|287.6630.peg.3475 or fig|287.6630.peg.6074 or fig|287.6630.peg.3335 or fig|287.6630.peg.235 or fig|287.6630.peg.978.
- Glycolate + Ubiquinone-8 ⇌ Glyoxalate + Ubiquinol-8 in the cytosol_0. Glycolate oxidase, encoded by fig|287.6630.peg.6118 and fig|287.6630.peg.6119 and fig|287.6630.peg.6117.
- 2-Demethylmenaquinone 8 + S-Adenosyl-L-methionine → S-Adenosyl-homocysteine + Menaquinone 8 + H+ in the cytosol_0. S-adenosylmethione:2-demethylmenaquinone methyltransferase, encoded by unknown gene.
- S-Adenosyl-L-methionine + Calmodulin L-lysine ⇌ S-Adenosyl-homocysteine + H+ + Calmodulin N6-methyl-L-lysine in the cytosol_0. S-Adenosyl-L-methionine:calmodulin-L-lysine N6-methyltransferase (EC 2.1.1.60), encoded by fig|287.6630.peg.1849.
- NADH + H+ + Menaquinone 8 → NAD + Menaquinol 8 in the cytosol_0. NADH dehydrogenase (menaquinone-8 & 0 protons) (EC 1.6.5.3), encoded by fig|287.6630.peg.2503 or fig|287.6630.peg.5145.
- L-Malate + Menaquinone 8 → Oxaloacetate + Menaquinol 8 in the cytosol_0. Malate dehydrogenase (menaquinone 8 as acceptor) (EC 1.1.99.16), encoded by fig|287.6630.peg.1555 or fig|287.6630.peg.5354.
- L-Lactate + Menaquinone 8 → Pyruvate + Menaquinol 8 in the cytosol_0. L-Lactate dehydrogenase (menaquinone) (EC 1.1.2.3), encoded by fig|287.6630.peg.5505 or fig|287.6630.peg.2968.
- TPP + ALCTT ⇌ Pyruvate + 2-Hydroxyethyl-ThPP in the cytosol_0. 2-Acetolactate pyruvate-lyase (carboxylating) (EC 2.2.1.6), encoded by fig|287.6630.peg.5426 and fig|287.6630.peg.5425.
- 2-Oxobutyrate + 2-Hydroxyethyl-ThPP ⇌ TPP + 2-Aceto-2-hydroxybutanoate in the cytosol_0. (S)-2-Aceto-2-hydroxybutanoate pyruvate-lyase (carboxylating) (EC 2.2.1.6), encoded by fig|287.6630.peg.5425 and fig|287.6630.peg.5426.
- Glycolate + Menaquinone 8 → Glyoxalate + Menaquinol 8 in the cytosol_0. Glycolate oxidase, encoded by fig|287.6630.peg.6118 and fig|287.6630.peg.6117 and fig|287.6630.peg.6119.
- H2O + 2-hexadecanoyl-sn-glycerol 3-phosphate ⇌ 2 H+ + Glycerol-3-phosphate + Palmitate in the cytosol_0. Lysophospholipase L2 (2-acylglycerophosphotidate, n-C16:0) (EC 3.1.1.5), encoded by fig|287.6630.peg.339 or fig|287.6630.peg.1714.
- Glycerol-3-phosphate + Myristoyl-ACP → ACP + 1-tetradecanoyl-sn-glycerol 3-phosphate in the cytosol_0. glycerol-3-phosphate acyltransferase (C14:0) (EC 2.3.1.15), encoded by fig|287.6630.peg.1348.
- H+ + Myristoyl-CoA + 1-tetradecanoyl-sn-glycerol 3-phosphate → CoA + 1,2-ditetradecanoyl-sn-glycerol 3-phosphate in the cytosol_0. myristoyl-1-acylglycerol-3-phosphate O-acyltransferase (EC 2.3.1.51), encoded by fig|287.6630.peg.392.
- CTP + 1,2-ditetradecanoyl-sn-glycerol 3-phosphate ⇌ PPi + H+ + CDP-1,2-ditetradecanoylglycerol in the cytosol_0. CDP-diacylglycerol synthetase (n-C14:0) (EC 2.7.7.41), encoded by fig|287.6630.peg.2805 or fig|287.6630.peg.1370.
- L-Serine + CDP-1,2-ditetradecanoylglycerol → CMP + 2 H+ + phosphatidylserine ditetradecanoyl in the cytosol_0. Phosphatidylserine syntase (n-C14:0) (EC 2.7.8.8), encoded by fig|287.6630.peg.5423.
- 2 H+ + phosphatidylserine ditetradecanoyl ⇌ CO2 + phosphatidylethanolamine ditetradecanoyl in the cytosol_0. Phosphatidylserine decarboxylase (n-C14:0) (EC 4.1.1.65), encoded by fig|287.6630.peg.5698.
- Glycerol-3-phosphate + CDP-1,2-ditetradecanoylglycerol ⇌ CMP + Phosphatidylglycerophosphate ditetradecanoyl in the cytosol_0. Phosphatidylglycerol synthase (n-C14:0) (EC 2.7.8.5), encoded by fig|287.6630.peg.2633.
- H2O + Phosphatidylglycerophosphate ditetradecanoyl → Phosphate + H+ + Phosphatidylglycerol ditetradecanoyl in the cytosol_0. phosphatidylglycerol phosphate phosphatase (n-C14:0) (EC 3.1.3.27), encoded by fig|287.6630.peg.950.
- ATP + 1,2-Diacyl-sn-glycerol ditetradecanoyl ⇌ ADP + 1,2-ditetradecanoyl-sn-glycerol 3-phosphate in the cytosol_0. diacylglycerol kinase (n-C14:0) (EC 2.7.1.107), encoded by fig|287.6630.peg.1418.
- H2O + 1-tetradecanoyl-sn-glycerol 3-phosphate ⇌ H+ + Glycerol-3-phosphate + Myristic acid in the cytosol_0. Lysophospholipase L1 (2-acylglycerophosphotidate, n-C14:0) (periplasm) (EC 3.1.1.5), encoded by fig|287.6630.peg.1714 or fig|287.6630.peg.339.
- 2 H+ + Glycerol-3-phosphate + Octadecenoyl-ACP → ACP + 1-octadec-11-enoyl-sn-glycerol 3-phosphate in the cytosol_0. glycerol-3-phosphate acyltransferase (C18:1) (EC 2.3.1.15), encoded by fig|287.6630.peg.1348.
- H+ + Octadecenoyl-ACP + 1-octadec-11-enoyl-sn-glycerol 3-phosphate → ACP + 1,2-dioctadec-11-enoyl-sn-glycerol 3-phosphate in the cytosol_0. 1-octadec-7-enoyl-sn-glycerol 3-phosphate O-acyltransferase (n-C18:1) (EC 2.3.1.51), encoded by fig|287.6630.peg.392.
- ATP + 1,2-Diacyl-sn-glycerol dioctadec-11-enoyl ⇌ ADP + 1,2-dioctadec-11-enoyl-sn-glycerol 3-phosphate in the cytosol_0. diacylglycerol kinase (n-C18:1) (EC 2.7.1.107), encoded by fig|287.6630.peg.1418.
- CTP + 1,2-dioctadec-11-enoyl-sn-glycerol 3-phosphate ⇌ PPi + H+ + CDP-1,2-dioctadec-11-enoylglycerol in the cytosol_0. CDP-diacylglycerol synthetase (n-C18:1) (EC 2.7.7.41), encoded by fig|287.6630.peg.2805 or fig|287.6630.peg.1370.
- L-Serine + CDP-1,2-dioctadec-11-enoylglycerol → CMP + 2 H+ + phosphatidylserine dioctadec-11-enoyl in the cytosol_0. Phosphatidylserine syntase (n-C18:1) (EC 2.7.8.8), encoded by fig|287.6630.peg.5423.
- 2 H+ + phosphatidylserine dioctadec-11-enoyl ⇌ CO2 + phosphatidylethanolamine dioctadec-11-enoyl in the cytosol_0. Phosphatidylserine decarboxylase (n-C18:1) (EC 4.1.1.65), encoded by fig|287.6630.peg.5698.
- Glycerol-3-phosphate + CDP-1,2-ditetradec-7-enoylglycerol ⇌ CMP + Phosphatidylglycerophosphate ditetradec-7-enoyl in the cytosol_0. Phosphatidylglycerol synthase (n-C14:1) (EC 2.7.8.5), encoded by fig|287.6630.peg.2633.
- H2O + Phosphatidylglycerophosphate ditetradec-7-enoyl → Phosphate + H+ + Phosphatidylglycerol ditetradec-7-enoyl in the cytosol_0. phosphatidylglycerol phosphate phosphatase (n-C14:1) (EC 3.1.3.27), encoded by fig|287.6630.peg.950.
- H2O + 2-tetradecanoyl-sn-glycerol 3-phosphate ⇌ 2 H+ + Glycerol-3-phosphate + Myristic acid in the cytosol_0. Lysophospholipase L2 (2-acylglycerophosphotidate, n-C14:0) (EC 3.1.1.5), encoded by fig|287.6630.peg.339 or fig|287.6630.peg.1714.
- 2 H+ + Glycerol-3-phosphate + Tetradecenoyl-ACP → ACP + 1-tetradec-7-enoyl-sn-glycerol 3-phosphate in the cytosol_0. glycerol-3-phosphate acyltransferase (C14:1) (EC 2.3.1.15), encoded by fig|287.6630.peg.1348.
- H2O + 1-tetradec-7-enoyl-sn-glycerol 3-phosphate → 2 H+ + Glycerol-3-phosphate + tetradecenoate in the cytosol_0. Lysophospholipase L1 (2-acylglycerophosphotidate, n-C14:1) (periplasm) (EC 3.1.1.5), encoded by fig|287.6630.peg.339 or fig|287.6630.peg.1714.
- H+ + Glycerol-3-phosphate + Palmitoyl-CoA → CoA + 1-hexadecanoyl-sn-glycerol 3-phosphate in the cytosol_0. glycerol 3 phosphate acyl coa acyltransferase 16 0 (EC 2.3.1.15), encoded by fig|287.6630.peg.1348.
- H+ + Palmitoyl-ACP + 1-hexadecanoyl-sn-glycerol 3-phosphate → ACP + 1,2-dihexadecanoyl-sn-glycerol 3-phosphate in the cytosol_0. 1-hexadecanoyl-sn-glycerol 3-phosphate O-acyltransferase (n-C16:0) (EC 2.3.1.51), encoded by fig|287.6630.peg.392.
- ATP + 1,2-Diacyl-sn-glycerol dihexadecanoyl ⇌ ADP + 1,2-dihexadecanoyl-sn-glycerol 3-phosphate in the cytosol_0. diacylglycerol kinase (n-C16:0) (EC 2.7.1.107), encoded by fig|287.6630.peg.1418.
- CTP + 1,2-dihexadecanoyl-sn-glycerol 3-phosphate ⇌ PPi + H+ + CDP-1,2-dihexadecanoylglycerol in the cytosol_0. CDP-diacylglycerol synthetase (n-C16:0) (EC 2.7.7.41), encoded by fig|287.6630.peg.2805 or fig|287.6630.peg.1370.
- L-Serine + CDP-1,2-dihexadecanoylglycerol → CMP + 2 H+ + phosphatidylserine dihexadecanoyl in the cytosol_0. Phosphatidylserine syntase (n-C16:0) (EC 2.7.8.8), encoded by fig|287.6630.peg.5423.
- 2 H+ + phosphatidylserine dihexadecanoyl ⇌ CO2 + phosphatidylethanolamine dihexadecanoyl in the cytosol_0. Phosphatidylserine decarboxylase (n-C16:0) (EC 4.1.1.65), encoded by fig|287.6630.peg.5698.
- Palmitoyl-CoA + 1-hexadecanoyl-sn-glycerol 3-phosphate → CoA + 1,2-dihexadecanoyl-sn-glycerol 3-phosphate in the cytosol_0. palmitoyl-1-acylglycerol-3-phosphate O-acyltransferase (EC 2.3.1.51), encoded by fig|287.6630.peg.392.
- 2 H+ + Glycerol-3-phosphate + Hexadecenoyl-ACP → ACP + 1-hexadec-9-enoyl-sn-glycerol 3-phosphate in the cytosol_0. glycerol-3-phosphate acyltransferase (C16:1) (EC 2.3.1.15), encoded by fig|287.6630.peg.1348.
- H+ + Hexadecenoyl-ACP + 1-hexadec-9-enoyl-sn-glycerol 3-phosphate → ACP + 1,2-dihexadec-9-enoyl-sn-glycerol 3-phosphate in the cytosol_0. 1-hexadec-7-enoyl-sn-glycerol 3-phosphate O-acyltransferase (n-C16:1) (EC 2.3.1.51), encoded by fig|287.6630.peg.392.
- CTP + 1,2-dihexadec-9-enoyl-sn-glycerol 3-phosphate ⇌ PPi + H+ + CDP-1,2-dihexadec-9-enoylglycerol in the cytosol_0. CDP-diacylglycerol synthetase (n-C16:1) (EC 2.7.7.41), encoded by fig|287.6630.peg.1370 or fig|287.6630.peg.2805.
- L-Serine + CDP-1,2-dihexadec-9-enoylglycerol → CMP + 2 H+ + phosphatidylserine dihexadec-9-enoyl in the cytosol_0. Phosphatidylserine syntase (n-C16:1) (EC 2.7.8.8), encoded by fig|287.6630.peg.5423.
- 2 H+ + phosphatidylserine dihexadec-9-enoyl ⇌ CO2 + phosphatidylethanolamine dihexadec-9enoyl in the cytosol_0. Phosphatidylserine decarboxylase (n-C16:1) (EC 4.1.1.65), encoded by fig|287.6630.peg.5698.
- Glycerol-3-phosphate + CDP-1,2-dihexadec-9-enoylglycerol ⇌ CMP + Phosphatidylglycerophosphate dihexadec-9-enoyl in the cytosol_0. Phosphatidylglycerol synthase (n-C16:1) (EC 2.7.8.5), encoded by fig|287.6630.peg.2633.
- H2O + Phosphatidylglycerophosphate dihexadec-9-enoyl → Phosphate + H+ + Phosphatidylglycerol dihexadec-9-enoyl in the cytosol_0. phosphatidylglycerol phosphate phosphatase (n-C16:1) (EC 3.1.3.27), encoded by fig|287.6630.peg.950.
- ATP + 1,2-Diacyl-sn-glycerol dihexadec-9-enoyl ⇌ ADP + 1,2-dihexadec-9-enoyl-sn-glycerol 3-phosphate in the cytosol_0. diacylglycerol kinase (n-C16:1) (EC 2.7.1.107), encoded by fig|287.6630.peg.1418.
- H2O + 1-hexadec-9-enoyl-sn-glycerol 3-phosphate ⇌ 2 H+ + Glycerol-3-phosphate + hexadecenoate in the cytosol_0. Lysophospholipase L1 (2-acylglycerophosphotidate, n-C16:1) (periplasm) (EC 3.1.1.5), encoded by fig|287.6630.peg.1714 or fig|287.6630.peg.339.
- 2 H+ + Glycerol-3-phosphate + Palmitoyl-ACP → ACP + 1-hexadecanoyl-sn-glycerol 3-phosphate in the cytosol_0. glycerol-3-phosphate acyltransferase (C16:0) (EC 2.3.1.15), encoded by fig|287.6630.peg.1348.
- H2O + 1-Acyl-sn-glycero-3-phosphoethanolamine hexadec-9-enoyl ⇌ H+ + Glycerophosphoethanolamine + hexadecenoate in the cytosol_0. Lysophospholipase L1 (2-acylglycerophosphoethanolamine, n-C16:1) (periplasm) (EC 3.1.1.5), encoded by fig|287.6630.peg.1714 or fig|287.6630.peg.339.
- H2O + 2-Acyl-sn-glycero-3-phosphoethanolamine dodecanoyl ⇌ H+ + Glycerophosphoethanolamine + ddca in the cytosol_0. Lysophospholipase L2 (2-acylglycerophosphoethanolamine, n-C12:0) (EC 3.1.1.5), encoded by fig|287.6630.peg.1714 or fig|287.6630.peg.339.
- H2O + L-2-Lysophosphatidylethanolamine ⇌ H+ + Glycerophosphoethanolamine + octadecenoate in the cytosol_0. Lysophospholipase L1 (2-acylglycerophosphoethanolamine, n-C18:1) (periplasm) (EC 3.1.1.5), encoded by fig|287.6630.peg.339 or fig|287.6630.peg.1714.
- H2O + 2-Acyl-sn-glycero-3-phosphoethanolamine (n-C16:0) ⇌ H+ + Palmitate + Glycerophosphoethanolamine in the cytosol_0. Lysophospholipase L2 (2-acylglycerophosphoethanolamine, n-C16:0) (EC 3.1.1.5), encoded by fig|287.6630.peg.1714 or fig|287.6630.peg.339.
- H2O + 1-Acyl-sn-glycero-3-phosphoglycerol hexadecanoyl ⇌ H+ + Palmitate + Glycerophosphoglycerol in the cytosol_0. Lysophospholipase L1 (2-acylglycerophosphoglycerol, n-C16:0) (periplasm) (EC 3.1.1.5), encoded by fig|287.6630.peg.1714 or fig|287.6630.peg.339.
- H2O + 2-Acyl-sn-glycero-3-phosphoglycerol hexadecanoyl ⇌ H+ + Palmitate + Glycerophosphoglycerol in the cytosol_0. Lysophospholipase L2 (2-acylglycerophosphoglycerol, n-C16:0) (EC 3.1.1.5), encoded by fig|287.6630.peg.1714 or fig|287.6630.peg.339.
- H2O + 1-Acyl-sn-glycero-3-phosphoethanolamine hexadecanoyl ⇌ H+ + Palmitate + Glycerophosphoethanolamine in the cytosol_0. Lysophospholipase L1 (2-acylglycerophosphoethanolamine, n-C16:0) (periplasm) (EC 3.1.1.5), encoded by fig|287.6630.peg.1714 or fig|287.6630.peg.339.
- H2O + 2-Acyl-sn-glycero-3-phosphoethanolamine octadec-11-enoyl ⇌ H+ + Glycerophosphoethanolamine + octadecenoate in the cytosol_0. Lysophospholipase L2 (2-acylglycerophosphoethanolamine, n-C18:1) (EC 3.1.1.5), encoded by fig|287.6630.peg.339 or fig|287.6630.peg.1714.
- H2O + 2-Acyl-sn-glycero-3-phosphoethanolamine tetradecanoyl ⇌ H+ + Glycerophosphoethanolamine + Myristic acid in the cytosol_0. Lysophospholipase L2 (2-acylglycerophosphoethanolamine, n-C14:0) (EC 3.1.1.5), encoded by fig|287.6630.peg.339 or fig|287.6630.peg.1714.
- H2O + 2-Acyl-sn-glycero-3-phosphoethanolamine (n-C18:0) ⇌ H+ + Glycerophosphoethanolamine + ocdca in the cytosol_0. Lysophospholipase L2 (2-acylglycerophosphoethanolamine, n-C18:0) (EC 3.1.1.5), encoded by fig|287.6630.peg.1714 or fig|287.6630.peg.339.
- H2O + 1-Acyl-sn-glycero-3-phosphoethanolamine tetradecanoyl ⇌ H+ + Glycerophosphoethanolamine + Myristic acid in the cytosol_0. Lysophospholipase L1 (2-acylglycerophosphoethanolamine, n-C14:0) (periplasm) (EC 3.1.1.5), encoded by fig|287.6630.peg.1714 or fig|287.6630.peg.339.
- H2O + 1-Acyl-sn-glycero-3-phosphoethanolamine dodecanoyl ⇌ H+ + Glycerophosphoethanolamine + ddca in the cytosol_0. Lysophospholipase L1 (2-acylglycerophosphoethanolamine, n-C12:0) (periplasm) (EC 3.1.1.5), encoded by fig|287.6630.peg.339 or fig|287.6630.peg.1714.
- H2O + 1-Acyl-sn-glycero-3-phosphoethanolamine tetradec-7-enoyl ⇌ H+ + Glycerophosphoethanolamine + tetradecenoate in the cytosol_0. Lysophospholipase L1 (2-acylglycerophosphoethanolamine, n-C14:1) (periplasm) (EC 3.1.1.5), encoded by fig|287.6630.peg.339 or fig|287.6630.peg.1714.
- H2O + 2-Acyl-sn-glycero-3-phosphoethanolamine hexadec-9-enoyl ⇌ H+ + Glycerophosphoethanolamine + hexadecenoate in the cytosol_0. Lysophospholipase L2 (2-acylglycerophosphoethanolamine, n-C16:1) (EC 3.1.1.5), encoded by fig|287.6630.peg.1714 or fig|287.6630.peg.339.
- H2O + 1-Acyl-sn-glycero-3-phosphoglycerol hexadec-9-enoyl ⇌ H+ + Glycerophosphoglycerol + hexadecenoate in the cytosol_0. Lysophospholipase L1 (2-acylglycerophosphoglycerol, n-C16:1) (periplasm) (EC 3.1.1.5), encoded by fig|287.6630.peg.339 or fig|287.6630.peg.1714.
- H2O + Glycerophosphoglycerol → H+ + Glycerol-3-phosphate + Glycerol in the cytosol_0. Glycerophosphodiester phosphodiesterase (Glycerophosphoglycerol) (EC 3.1.4.46), encoded by fig|287.6630.peg.5527 or fig|287.6630.peg.2073.
- H2O + 2-Acyl-sn-glycero-3-phosphoglycerol dodecanoyl ⇌ H+ + ddca + Glycerophosphoglycerol in the cytosol_0. Lysophospholipase L2 (2-acylglycerophosphoglycerol, n-C12:0) (EC 3.1.1.5), encoded by fig|287.6630.peg.339 or fig|287.6630.peg.1714.
- H2O + 1-Acyl-sn-glycero-3-phosphoglycerol dodecanoyl ⇌ H+ + ddca + Glycerophosphoglycerol in the cytosol_0. Lysophospholipase L1 (2-acylglycerophosphoglycerol, n-C12:0) (periplasm) (EC 3.1.1.5), encoded by fig|287.6630.peg.339 or fig|287.6630.peg.1714.
- H2O + 1-Acyl-sn-glycero-3-phosphoglycerol octadecanoyl ⇌ H+ + ocdca + Glycerophosphoglycerol in the cytosol_0. Lysophospholipase L1 (2-acylglycerophosphoglycerol, n-C18:0) (periplasm) (EC 3.1.1.5), encoded by fig|287.6630.peg.339 or fig|287.6630.peg.1714.
- H2O + 2-Acyl-sn-glycero-3-phosphoglycerol octadecanoyl ⇌ H+ + ocdca + Glycerophosphoglycerol in the cytosol_0. Lysophospholipase L2 (2-acylglycerophosphoglycerol, n-C18:0) (EC 3.1.1.5), encoded by fig|287.6630.peg.339 or fig|287.6630.peg.1714.
- H2O + 1-Acyl-sn-glycero-3-phosphoglycerol tetradec-7-enoyl ⇌ H+ + Glycerophosphoglycerol + tetradecenoate in the cytosol_0. Lysophospholipase L1 (2-acylglycerophosphoglycerol, n-C14:1) (periplasm) (EC 3.1.1.5), encoded by fig|287.6630.peg.1714 or fig|287.6630.peg.339.
- H2O + 2-Acyl-sn-glycero-3-phosphoglycerol tetradecanoyl ⇌ H+ + Glycerophosphoglycerol + Myristic acid in the cytosol_0. Lysophospholipase L2 (2-acylglycerophosphoglycerol, n-C14:0) (EC 3.1.1.5), encoded by fig|287.6630.peg.1714 or fig|287.6630.peg.339.
- H2O + 2-Acyl-sn-glycero-3-phosphoglycerol octadec-11-enoyl ⇌ H+ + Glycerophosphoglycerol + octadecenoate in the cytosol_0. Lysophospholipase L2 (2-acylglycerophosphoglycerol, n-C18:1) (EC 3.1.1.5), encoded by fig|287.6630.peg.339 or fig|287.6630.peg.1714.
- H2O + 1-Acyl-sn-glycero-3-phosphoglycerol tetradecanoyl ⇌ H+ + Glycerophosphoglycerol + Myristic acid in the cytosol_0. Lysophospholipase L1 (2-acylglycerophosphoglycerol, n-C14:0) (periplasm) (EC 3.1.1.5), encoded by fig|287.6630.peg.1714 or fig|287.6630.peg.339.
- H2O + 1-Acyl-sn-glycero-3-phosphoglycerol octadec-11-enoyl ⇌ H+ + Glycerophosphoglycerol + octadecenoate in the cytosol_0. Lysophospholipase L1 (2-acylglycerophosphoglycerol, n-C18:1) (periplasm) (EC 3.1.1.5), encoded by fig|287.6630.peg.1714 or fig|287.6630.peg.339.
- H2O + 2-Acyl-sn-glycero-3-phosphoglycerol hexadec-9-enoyl ⇌ H+ + Glycerophosphoglycerol + hexadecenoate in the cytosol_0. Lysophospholipase L2 (2-acylglycerophosphoglycerol, n-C16:1) (EC 3.1.1.5), encoded by fig|287.6630.peg.339 or fig|287.6630.peg.1714.
- ATP + CoA + hexadecenoate → PPi + AMP + Hexadecenoyl-CoA in the cytosol_0. fatty-acid--CoA ligase (hexadecenoate), peroxisomal, encoded by fig|287.6630.peg.1146 or fig|287.6630.peg.3882 or fig|287.6630.peg.1715 or fig|287.6630.peg.1716.
- ATP + CoA + octadecenoate → PPi + AMP + Octadecenoyl-CoA in the cytosol_0. fatty-acid--CoA ligase (octadecenoate), encoded by fig|287.6630.peg.1146 or fig|287.6630.peg.1715 or fig|287.6630.peg.3882 or fig|287.6630.peg.1716.
- H+ + Tetradecenoyl-ACP + 1-tetradec-7-enoyl-sn-glycerol 3-phosphate → ACP + 1,2-ditetradec-7-enoyl-sn-glycerol 3-phosphate in the cytosol_0. 1-tetradec-7-enoyl-sn-glycerol 3-phosphate O-acyltransferase (n-C14:1) (EC 2.3.1.51), encoded by fig|287.6630.peg.392.
- ATP + 1,2-Diacyl-sn-glycerol ditetradec-7-enoyl ⇌ ADP + 1,2-ditetradec-7-enoyl-sn-glycerol 3-phosphate in the cytosol_0. diacylglycerol kinase (n-C14:1) (EC 2.7.1.107), encoded by fig|287.6630.peg.1418.
- CTP + 1,2-ditetradec-7-enoyl-sn-glycerol 3-phosphate ⇌ PPi + H+ + CDP-1,2-ditetradec-7-enoylglycerol in the cytosol_0. CDP-diacylglycerol synthetase (n-C14:1) (EC 2.7.7.41), encoded by fig|287.6630.peg.1370 or fig|287.6630.peg.2805.
- L-Serine + CDP-1,2-ditetradec-7-enoylglycerol → CMP + 2 H+ + phosphatidylserine ditetradec-7-enoyl in the cytosol_0. Phosphatidylserine syntase (n-C14:1) (EC 2.7.8.8), encoded by fig|287.6630.peg.5423.
- 2 H+ + phosphatidylserine ditetradec-7-enoyl ⇌ CO2 + phosphatidylethanolamine ditetradec-7-enoyl in the cytosol_0. Phosphatidylserine decarboxylase (n-C14:1) (EC 4.1.1.65), encoded by fig|287.6630.peg.5698.
- 2 H+ + Octadecanoyl-ACP + 1-octadecanoyl-sn-glycerol 3-phosphate → ACP + 1,2-dioctadecanoyl-sn-glycerol 3-phosphate in the cytosol_0. 1-octadecanoyl-sn-glycerol 3-phosphate O-acyltransferase (n-C18:0) (EC 2.3.1.51), encoded by fig|287.6630.peg.392.
- Malonyl-acyl-carrierprotein- + 7-methyl-octanoyl-ACP → CO2 + ACP + 9-methyl-3-oxo-decanoyl-ACP in the cytosol_0. 7-methyl-octanoyl-ACP:malonyl-[acyl-carrier-protein] C-acyltransferase (decarboxylating) (EC 2.3.1.0), encoded by (fig|287.6630.peg.3992 or fig|287.6630.peg.2101) and fig|287.6630.peg.1678.
- NADPH + H+ + 9-methyl-3-oxo-decanoyl-ACP → NADP + 9-methyl-3-hydroxy-decanoyl-ACP in the cytosol_0. 9-methyl-3-oxo-decanoyl-ACP:NADP+ oxidoreductase (EC 1.1.1.0), encoded by unknown gene.
- 9-methyl-3-hydroxy-decanoyl-ACP → 9-methyl-trans-dec-2-enoyl-ACP + H2O in the cytosol_0. 9-methyl-3-hydroxy-decanoyl-ACP hydro-lyase (EC 4.2.1.0), encoded by unknown gene.
- NADH + H+ + 9-methyl-trans-dec-2-enoyl-ACP → NAD + 9-methyl-decanoyl-ACP in the cytosol_0. 9-methyl-trans-dec-2-enoyl-ACP:NAD+ oxidoreductase (A-specific) (EC 1.3.1.0), encoded by fig|287.6630.peg.3669.
- Malonyl-acyl-carrierprotein- + 9-methyl-decanoyl-ACP → CO2 + ACP + 11-methyl-3-oxo-dodecanoyl-ACP in the cytosol_0. 9-methyl-decanoyl-ACP:malonyl-[acyl-carrier-protein] C-acyltransferase (decarboxylating) (EC 2.3.1.0), encoded by fig|287.6630.peg.1678 and (fig|287.6630.peg.3992 or fig|287.6630.peg.2101).
- 11-methyl-3-oxo-dodecanoyl-ACP + H+ + NADPH → NADP + 11-methyl-3-hydroxy-dodecanoyl-ACP in the cytosol_0. 11-methyl-3-oxo-dodecanoyl-ACP:NADP+ oxidoreductase (EC 1.1.1.0), encoded by unknown gene.
- 11-methyl-3-hydroxy-dodecanoyl-ACP → 11-methyl-trans-dodec-2-enoyl-ACP + H2O in the cytosol_0. 11-methyl-3-hydroxy-dodecanoyl-ACP hydro-lyase (EC 4.2.1.0), encoded by unknown gene.
- NADH + H+ + 11-methyl-trans-dodec-2-enoyl-ACP → NAD + 11-methyl-dodecanoyl-ACP in the cytosol_0. 11-methyl-trans-dodec-2-enoyl-ACP:NAD+ oxidoreductase (A-specific) (EC 1.3.1.0), encoded by fig|287.6630.peg.3669.
- Malonyl-acyl-carrierprotein- + 11-methyl-dodecanoyl-ACP → CO2 + ACP + 13-methyl-3-oxo-tetra-decanoyl-ACP in the cytosol_0. 11-methyl-dodecanoyl-ACP:malonyl-[acyl-carrier-protein] C-acyltransferase (decarboxylating) (EC 2.3.1.0), encoded by fig|287.6630.peg.1678 and (fig|287.6630.peg.2101 or fig|287.6630.peg.3992).
- NADPH + 13-methyl-3-oxo-tetra-decanoyl-ACP + H+ → NADP + 13-methyl-3-hydroxy-tetra-decanoyl-ACP in the cytosol_0. 13-methyl-3-oxo-tetra-decanoyl-ACP:NADP+ oxidoreductase (EC 1.1.1.0), encoded by unknown gene.
- 13-methyl-3-hydroxy-tetra-decanoyl-ACP → 13-methyl-trans-tetra-dec-2-enoyl-ACP + H2O in the cytosol_0. 13-methyl-3-hydroxy-tetra-decanoyl-ACP hydro-lyase (EC 4.2.1.0), encoded by unknown gene.
- NADH + H+ + 13-methyl-trans-tetra-dec-2-enoyl-ACP → NAD + 13-methyl-tetra-decanoyl-ACP in the cytosol_0. 13-methyl-trans-tetra-dec-2-enoyl-ACP:NAD+ oxidoreductase (A-specific) (EC 1.3.1.0), encoded by fig|287.6630.peg.3669.
- Malonyl-acyl-carrierprotein- + 13-methyl-tetra-decanoyl-ACP → CO2 + ACP + 15-methyl-3-oxo-hexa-decanoyl-ACP in the cytosol_0. 13-methyl-tetra-decanoyl-ACP:malonyl-[acyl-carrier-protein] C-acyltransferase (decarboxylating) (EC 2.3.1.0), encoded by (fig|287.6630.peg.2101 or fig|287.6630.peg.3992) and fig|287.6630.peg.1678.
- H+ + 15-methyl-3-oxo-hexa-decanoyl-ACP + NADPH → 15-methyl-3-hydroxy-hexa-decanoyl-ACP + NADP in the cytosol_0. 15-methyl-3-oxo-hexa-decanoyl-ACP:NADP+ oxidoreductase (EC 1.1.1.0), encoded by unknown gene.
- 15-methyl-3-hydroxy-hexa-decanoyl-ACP → 15-methyl-trans-hexa-dec-2-enoyl-ACP + H2O in the cytosol_0. 15-methyl-3-hydroxy-hexa-decanoyl-ACP hydro-lyase (EC 4.2.1.0), encoded by unknown gene.
- NADH + H+ + 15-methyl-trans-hexa-dec-2-enoyl-ACP → NAD + 15-methyl-hexa-decanoyl-ACP in the cytosol_0. 15-methyl-trans-hexa-dec-2-enoyl-ACP:NAD+ oxidoreductase (A-specific) (EC 1.3.1.0), encoded by fig|287.6630.peg.3669.
- Malonyl-acyl-carrierprotein- + 6-methyl-octanoyl-ACP → CO2 + ACP + 8-methyl-3-oxo-decanoyl-ACP in the cytosol_0. 6-methyl-octanoyl-ACP:malonyl-[acyl-carrier-protein] C-acyltransferase (decarboxylating) (EC 2.3.1.0), encoded by fig|287.6630.peg.1678 and (fig|287.6630.peg.2101 or fig|287.6630.peg.3992).
- 8-methyl-3-oxo-decanoyl-ACP + NADPH + H+ → 8-methyl-3-hydroxy-decanoyl-ACP + NADP in the cytosol_0. 8-methyl-3-oxo-decanoyl-ACP:NADP+ oxidoreductase (EC 1.1.1.0), encoded by unknown gene.
- 8-methyl-3-hydroxy-decanoyl-ACP → H2O + 8-methyl-trans-dec-2-enoyl-ACP in the cytosol_0. 8-methyl-3-hydroxy-decanoyl-ACP hydro-lyase (EC 4.2.1.0), encoded by unknown gene.
- NADH + H+ + 8-methyl-trans-dec-2-enoyl-ACP → NAD + 8-methyl-decanoyl-ACP in the cytosol_0. 8-methyl-trans-dec-2-enoyl-ACP:NAD+ oxidoreductase (A-specific) (EC 1.3.1.0), encoded by fig|287.6630.peg.3669.
- Malonyl-acyl-carrierprotein- + 8-methyl-decanoyl-ACP → CO2 + ACP + 10-methyl-3-oxo-dodecanoyl-ACP in the cytosol_0. 8-methyl-decanoyl-ACP:malonyl-[acyl-carrier-protein] C-acyltransferase (decarboxylating) (EC 2.3.1.0), encoded by fig|287.6630.peg.1678 and (fig|287.6630.peg.2101 or fig|287.6630.peg.3992).
- NADPH + H+ + 10-methyl-3-oxo-dodecanoyl-ACP → NADP + 10-methyl-3-hydroxy-dodecanoyl-ACP in the cytosol_0. 10-methyl-3-oxo-dodecanoyl-ACP:NADP+ oxidoreductase (EC 1.1.1.0), encoded by unknown gene.
- 10-methyl-3-hydroxy-dodecanoyl-ACP → 10-methyl-trans-dodec-2-enoyl-ACP + H2O in the cytosol_0. 10-methyl-3-hydroxy-dodecanoyl-ACP hydro-lyase (EC 4.2.1.0), encoded by unknown gene.
- NADH + H+ + 10-methyl-trans-dodec-2-enoyl-ACP → NAD + 10-methyl-dodecanoyl-ACP in the cytosol_0. 10-methyl-trans-dodec-2-enoyl-ACP:NAD+ oxidoreductase (A-specific) (EC 1.3.1.0), encoded by fig|287.6630.peg.3669.
- Malonyl-acyl-carrierprotein- + 10-methyl-dodecanoyl-ACP → CO2 + ACP + 12-methyl-3-oxo-tetra-decanoyl-ACP in the cytosol_0. 10-methyl-dodecanoyl-ACP:malonyl-[acyl-carrier-protein] C-acyltransferase (decarboxylating) (EC 2.3.1.0), encoded by fig|287.6630.peg.1678 and (fig|287.6630.peg.2101 or fig|287.6630.peg.3992).
- H+ + 12-methyl-3-oxo-tetra-decanoyl-ACP + NADPH → 12-methyl-3-hydroxy-tetra-decanoyl-ACP + NADP in the cytosol_0. 12-methyl-3-oxo-tetra-decanoyl-ACP:NADP+ oxidoreductase (EC 1.1.1.0), encoded by unknown gene.
- 12-methyl-3-hydroxy-tetra-decanoyl-ACP → 12-methyl-trans-tetra-dec-2-enoyl-ACP + H2O in the cytosol_0. 12-methyl-3-hydroxy-tetra-decanoyl-ACP hydro-lyase (EC 4.2.1.0), encoded by unknown gene.
- NADH + H+ + 12-methyl-trans-tetra-dec-2-enoyl-ACP → NAD + 12-methyl-tetra-decanoyl-ACP in the cytosol_0. 12-methyl-trans-tetra-dec-2-enoyl-ACP:NAD+ oxidoreductase (A-specific) (EC 1.3.1.0), encoded by fig|287.6630.peg.3669.
- Malonyl-acyl-carrierprotein- + 12-methyl-tetra-decanoyl-ACP → CO2 + ACP + 14-methyl-3-oxo-hexa-decanoyl-ACP in the cytosol_0. 12-methyl-tetra-decanoyl-ACP:malonyl-[acyl-carrier-protein] C-acyltransferase (decarboxylating) (EC 2.3.1.0), encoded by fig|287.6630.peg.1678 and (fig|287.6630.peg.2101 or fig|287.6630.peg.3992).
- 14-methyl-3-oxo-hexa-decanoyl-ACP + NADPH + H+ → 14-methyl-3-hydroxy-hexa-decanoyl-ACP + NADP in the cytosol_0. 14-methyl-3-oxo-hexa-decanoyl-ACP:NADP+ oxidoreductase (EC 1.1.1.0), encoded by unknown gene.
- 14-methyl-3-hydroxy-hexa-decanoyl-ACP → 14-methyl-trans-hexa-dec-2-enoyl-ACP + H2O in the cytosol_0. 14-methyl-3-hydroxy-hexa-decanoyl-ACP hydro-lyase (EC 4.2.1.0), encoded by unknown gene.
- NADH + H+ + 14-methyl-trans-hexa-dec-2-enoyl-ACP → NAD + 14-methyl-hexa-decanoyl-ACP in the cytosol_0. 14-methyl-trans-hexa-dec-2-enoyl-ACP:NAD+ oxidoreductase (A-specific) (EC 1.3.1.0), encoded by fig|287.6630.peg.3669.
- Malonyl-acyl-carrierprotein- + 4-methyl-pentanoyl-ACP → CO2 + ACP + 6-methyl-3-oxo-heptanoyl-ACP in the cytosol_0. 4-methyl-pentanoyl-ACP:malonyl-[acyl-carrier-protein] C-acyltransferase (decarboxylating) (EC 2.3.1.0), encoded by (fig|287.6630.peg.3992 or fig|287.6630.peg.2101) and fig|287.6630.peg.1678.
- Malonyl-acyl-carrierprotein- + 6-methyl-heptanoyl-ACP → CO2 + ACP + 8-methyl-3-oxo-nonanoyl-ACP in the cytosol_0. 6-methyl-heptanoyl-ACP:malonyl-[acyl-carrier-protein] C-acyltransferase (decarboxylating) (EC 2.3.1.0), encoded by (fig|287.6630.peg.3992 or fig|287.6630.peg.2101) and fig|287.6630.peg.1678.
- Malonyl-acyl-carrierprotein- + 12-methyl-tridecanoyl-ACP → CO2 + ACP + 14-methyl-3-oxo-pentadecanoyl-ACP in the cytosol_0. 12-methyl-tridecanoyl-ACP:malonyl-[acyl-carrier-protein] C-acyltransferase (decarboxylating) (EC 2.3.1.0), encoded by fig|287.6630.peg.1678 and (fig|287.6630.peg.3992 or fig|287.6630.peg.2101).
- Malonyl-acyl-carrierprotein- + 5-methyl-hexanoyl-ACP → CO2 + ACP + 7-methyl-3-oxo-octanoyl-ACP in the cytosol_0. 5-methyl-hexanoyl-ACP:malonyl-[acyl-carrier-protein] C-acyltransferase (decarboxylating) (EC 2.3.1.0), encoded by (fig|287.6630.peg.3992 or fig|287.6630.peg.2101) and fig|287.6630.peg.1678.
- 7-methyl-3-oxo-octanoyl-ACP + NADPH + H+ → 7-methyl-3-hydroxy-octanoyl-ACP + NADP in the cytosol_0. 7-methyl-3-oxo-octanoyl-ACP:NADP+ oxidoreductase (EC 1.1.1.0), encoded by unknown gene.
- 7-methyl-3-hydroxy-octanoyl-ACP → H2O + 7-methyl-trans-oct-2-enoyl-ACP in the cytosol_0. 7-methyl-3-hydroxy-octanoyl-ACP hydro-lyase (EC 4.2.1.0), encoded by unknown gene.
- NADH + H+ + 7-methyl-trans-oct-2-enoyl-ACP → NAD + 7-methyl-octanoyl-ACP in the cytosol_0. 7-methyl-trans-oct-2-enoyl-ACP:NAD+ oxidoreductase (A-specific) (EC 1.3.1.0), encoded by fig|287.6630.peg.3669.
- Malonyl-acyl-carrierprotein- + 4-methyl-hexanoyl-ACP → CO2 + ACP + 6-methyl-3-oxo-octanoyl-ACP in the cytosol_0. 4-methyl-hexanoyl-ACP:malonyl-[acyl-carrier-protein] C-acyltransferase (decarboxylating) (EC 2.3.1.0), encoded by fig|287.6630.peg.1678 and (fig|287.6630.peg.3992 or fig|287.6630.peg.2101).
- 6-methyl-3-oxo-octanoyl-ACP + H+ + NADPH → 6-methyl-3-hydroxy-octanoyl-ACP + NADP in the cytosol_0. 6-methyl-3-oxo-octanoyl-ACP:NADP+ oxidoreductase (EC 1.1.1.0), encoded by unknown gene.
- 6-methyl-3-hydroxy-octanoyl-ACP → 6-methyl-trans-oct-2-enoyl-ACP + H2O in the cytosol_0. 6-methyl-3-hydroxy-octanoyl-ACP hydro-lyase (EC 4.2.1.0), encoded by unknown gene.
- NADH + H+ + 6-methyl-trans-oct-2-enoyl-ACP → NAD + 6-methyl-octanoyl-ACP in the cytosol_0. 6-methyl-trans-oct-2-enoyl-ACP:NAD+ oxidoreductase (A-specific) (EC 1.3.1.0), encoded by fig|287.6630.peg.3669.
- hexadecanoyl-acp + Malonyl-acyl-carrierprotein- → CO2 + ACP + 3-Oxooctodecanoyl-ACP in the cytosol_0. 3-Oxooctodecanoyl-ACP:malonyl-[acyl-carrier-protein] C-acyltransferase (decarboxylating) (EC 2.3.1.0), encoded by (fig|287.6630.peg.2101 or fig|287.6630.peg.3992) and fig|287.6630.peg.1678.
- Malonyl-acyl-carrierprotein- + 8-methyl-nonanoyl-ACP → CO2 + ACP + 10-methyl-3-oxo-undecanoyl-ACP in the cytosol_0. 8-methyl-nonanoyl-ACP:malonyl-[acyl-carrier-protein] C-acyltransferase (decarboxylating) (EC 2.3.1.0), encoded by (fig|287.6630.peg.3992 or fig|287.6630.peg.2101) and fig|287.6630.peg.1678.
- Malonyl-acyl-carrierprotein- + 10-methyl-undecanoyl-ACP → CO2 + ACP + 12-methyl-3-oxo-tridecanoyl-ACP in the cytosol_0. 10-methyl-undecanoyl-ACP:malonyl-[acyl-carrier-protein] C-acyltransferase (decarboxylating) (EC 2.3.1.0), encoded by (fig|287.6630.peg.3992 or fig|287.6630.peg.2101) and fig|287.6630.peg.1678.
- 16 NADPH + 7 Malonyl-acyl-carrierprotein- + Acetoacetyl-ACP + 15 H+ → 7 CO2 + 8 H2O + 16 NADP + Octadecanoyl-ACP + 7 ACP in the cytosol_0. Fatty acid biosynthesis n C18 0, encoded by unknown gene.
- NADPH + H+ + 5-methyl-3-oxo-hexanoyl-ACP → NADP + 5-methyl-3-hydroxy-hexanoyl-ACP in the cytosol_0. 5-methyl-3-oxo-hexanoyl-ACP:NADP+ oxidoreductase (EC 1.1.1.0), encoded by unknown gene.
- 5-methyl-3-hydroxy-hexanoyl-ACP → 5-methyl-trans-hex-2-enoyl-ACP + H2O in the cytosol_0. 5-methyl-3-hydroxy-hexanoyl-ACP hydro-lyase (EC 4.2.1.0), encoded by unknown gene.
- NADH + H+ + 5-methyl-trans-hex-2-enoyl-ACP → NAD + 5-methyl-hexanoyl-ACP in the cytosol_0. 5-methyl-trans-hex-2-enoyl-ACP:NAD+ oxidoreductase (A-specific) (EC 1.3.1.0), encoded by fig|287.6630.peg.3669.
- NADPH + 4-methyl-3-oxo-hexanoyl-ACP + H+ → NADP + 4-methyl-3-hydroxy-hexanoyl-ACP in the cytosol_0. 4-methyl-3-oxo-hexanoyl-ACP:NADP+ oxidoreductase (EC 1.1.1.0), encoded by unknown gene.
- 4-methyl-3-hydroxy-hexanoyl-ACP → 4-methyl-trans-hex-2-enoyl-ACP + H2O in the cytosol_0. 4-methyl-3-hydroxy-hexanoyl-ACP hydro-lyase (EC 4.2.1.0), encoded by unknown gene.